One subsystem of Bacteria_sp_5 (MetabioinfomicsLab/Sanguineti_2025_code), a genome-scale metabolic model of an organism or community that the file does not name: 7 reactions and 2 genes.

- NAD + CoA + Acetaldehyde <=> H+ + NADH + Acetyl-CoA in the cytosol. acetaldehyde:NAD+ oxidoreductase (CoA-acetylating) (EC 1.2.1.10), encoded by mca_mca_bin_89263_contig_138006_435_1856. KEGG R00228; MetaNetX MNXR95210.
- Acetate + Butyryl-CoA <=> Acetyl-CoA + Butyrate in the cytosol. Butanoyl-CoA:acetate CoA-transferase (EC 2.8.3.8), encoded by mca_mca_bin_89263_contig_149586_456_1553. KEGG R01179; MetaNetX MNXR106854.
- Acetate + Acetoacetyl-CoA <=> Acetyl-CoA + Acetoacetate in the cytosol. Acetoacetyl-CoA:acetate CoA-transferase (EC 2.8.3.8), encoded by mca_mca_bin_89263_contig_149586_456_1553. KEGG R01359; MetaNetX MNXR95193.
- H+ + Acetyl-CoA + 3-Hydroxy-5-oxohexanoate <=> Acetate + 3-Hydroxy-5-oxohexanoyl-CoA in the cytosol. 3-hydroxy-5-oxohexanoyl-CoA:acetate CoA-transferase (EC 2.8.3.8), encoded by mca_mca_bin_89263_contig_149586_456_1553. KEGG R07832; MetaNetX MNXR111417.
- Acetate + Acyl-CoA => H+ + Acetyl-CoA + Alkanate in the cytosol. Acyl-CoA:acetate CoA-transferase (EC 2.8.3.8), encoded by mca_mca_bin_89263_contig_149586_456_1553. KEGG R00393; MetaNetX MNXR106511.
- Acetyl-CoA + Hexanoate <=> Acetate + Hexanoyl-CoA in the cytosol. Acetyl-CoA:hexanoate-CoA transferase (EC 2.8.3.8), encoded by mca_mca_bin_89263_contig_149586_456_1553.
- NAD + CoA + Butanal <=> H+ + NADH + Butyryl-CoA in the cytosol. butanal:NAD+ oxidoreductase (CoA-acylating) (EC 1.2.1.10), encoded by mca_mca_bin_89263_contig_138006_435_1856. KEGG R01172; MetaNetX MNXR96320.

Genes: mca_mca_bin_89263_contig_138006_435_1856, mca_mca_bin_89263_contig_149586_456_1553

Subsystem: seed.pwy94